Pathway: Degradation of aromatic compounds - Pseudomonas viridiflava
KEGG pathway pvd01220
Organism: Pseudomonas viridiflava (Prokaryotes > Bacteria > other Gammaproteobacteria > Pseudomonas)
Derived from the reference map by orthology, which does not show that the pathway is active here.
Only part of this genome's gene assignments is listed here.
Class: Pathway map

Microorganisms are known to be capable of degrading diverse chemical substances including man-made chemicals in the environment that are mostly aromatic compounds. This diagram illustrates combination patterns of reaction modules for biodegradation of aromatic compounds, consisting of three main types of ring dihydroxylation modules, followed by meta- or ortho-cleavage modules, together with an optional preprocessing module for converting methyl group to carboxyl group on the aromatic ring.

Reactions:
- 2-Hydroxymuconate <=> gamma-Oxalocrotonate (R03966, EC 5.3.2.6). Catalysed by 4-oxalocrotonate tautomerase: CFBP1590__5076.
- 2-Hydroxy-5-methyl-cis,cis-muconate <=> 2-Oxo-5-methyl-cis-muconate (R05389, EC 5.3.2.6). Catalysed by 4-oxalocrotonate tautomerase: CFBP1590__5076.
- p-Tolualdehyde => Toluate. p-Tolualdehyde + NADP+ + H2O <=> Toluate + NADPH + H+ (R05289, EC 1.2.1.28). Catalysed by benzaldehyde dehydrogenase (NAD): xylC (CFBP1590__2842).
- 2-Methylbenzaldehyde => o-Toluate. 2-Methylbenzaldehyde + NADP+ + H2O <=> o-Toluate + NADPH + H+ (R05663, EC 1.2.1.28). Catalysed by benzaldehyde dehydrogenase (NAD): xylC.
- 3-Methylbenzaldehyde => m-Methylbenzoate. 3-Methylbenzaldehyde + NADP+ + H2O <=> m-Methylbenzoate + NADPH + H+ (R05664, EC 1.2.1.28). Catalysed by benzaldehyde dehydrogenase (NAD): xylC.
- 2-Oxo-2,3-dihydrofuran-5-acetate => 3-Oxoadipate. 2-Oxo-2,3-dihydrofuran-5-acetate + H2O <=> 3-Oxoadipate (R02991, EC 3.1.1.24). Catalysed by 3-oxoadipate enol-lactonase: CFBP1590__1471, catD (CFBP1590__3040).
- Benzaldehyde => Benzoate. Benzaldehyde + NAD+ + H2O <=> Benzoate + NADH + H+ (R01419, EC 1.2.1.28). Catalysed by benzaldehyde dehydrogenase (NAD): xylC.
- 3,4-Dihydroxybenzoate => 3-Carboxy-cis,cis-muconate. 3,4-Dihydroxybenzoate + Oxygen <=> 3-Carboxy-cis,cis-muconate (R01631, EC 1.13.11.3). Catalysed by protocatechuate 3,4-dioxygenase, alpha subunit: pcaG (CFBP1590__2174); protocatechuate 3,4-dioxygenase, beta subunit: pcaH (CFBP1590__2173).
- 3-Carboxy-cis,cis-muconate => 2-Carboxy-2,5-dihydro-5-oxofuran-2-acetate. 2-Carboxy-2,5-dihydro-5-oxofuran-2-acetate <=> 3-Carboxy-cis,cis-muconate (R03307, EC 5.5.1.2). Catalysed by 3-carboxy-cis,cis-muconate cycloisomerase: pcaB (CFBP1590__2176).
- 2-Carboxy-2,5-dihydro-5-oxofuran-2-acetate => 2-Oxo-2,3-dihydrofuran-5-acetate. 2-Carboxy-2,5-dihydro-5-oxofuran-2-acetate <=> 2-Oxo-2,3-dihydrofuran-5-acetate + CO2 (R03470, EC 4.1.1.44). Catalysed by 4-carboxymuconolactone decarboxylase: CFBP1590__1101, pcaC (CFBP1590__2177), CFBP1590__3679.
- 4-Hydroxybenzoate => 3,4-Dihydroxybenzoate. 4-Hydroxybenzoate + Oxygen + NADPH + H+ <=> 3,4-Dihydroxybenzoate + NADP+ + H2O (R01298, EC 1.14.13.2). Catalysed by p-hydroxybenzoate 3-monooxygenase: pobA (CFBP1590__1782).
- 3-Hydroxybenzaldehyde => 3-Hydroxybenzoate. 3-Hydroxybenzaldehyde + NAD+ + H2O <=> 3-Hydroxybenzoate + NADH + H+ (R07667, EC 1.2.1.28). Catalysed by benzaldehyde dehydrogenase (NAD): xylC.
- Phenol => 4-Hydroxybenzoate. 4-Hydroxybenzoate <=> Phenol + CO2 (R01238, EC 4.1.1.61). Catalysed by flavin prenyltransferase: CFBP1590_0826.
- epsilon-Caprolactone => 6-Hydroxyhexanoic acid. epsilon-Caprolactone + H2O <=> 6-Hydroxyhexanoic acid (R03751, EC 3.1.1.17, 3.1.1.83). Catalysed by gluconolactonase: CFBP1590__2317; epsilon-lactone hydrolase: CFBP1590__1713.
- (4R,7R)-4-Isopropenyl-7-methyl-2-oxo-oxepanone => (3R)-6-Hydroxy-3-isopropenyl-heptanoate. (4R,7R)-4-Isopropenyl-7-methyl-2-oxo-oxepanone + H2O <=> (3R)-6-Hydroxy-3-isopropenyl-heptanoate (R06390, EC 3.1.1.83). Catalysed by epsilon-lactone hydrolase: CFBP1590__1713.
- 1-Hydroxymethylnaphthalene => 1-Naphthaldehyde. 1-Hydroxymethylnaphthalene + NAD+ <=> 1-Naphthaldehyde + NADH + H+ (R06917, EC 1.1.1.1). Catalysed by S-(hydroxymethyl)glutathione dehydrogenase / alcohol dehydrogenase: frmA (CFBP1590__4021).
- (2-Naphthyl)methanol => 2-Naphthaldehyde. (2-Naphthyl)methanol + NAD+ <=> 2-Naphthaldehyde + NADH + H+ (R06927, EC 1.1.1.1). Catalysed by S-(hydroxymethyl)glutathione dehydrogenase / alcohol dehydrogenase: frmA.
